Volvox_carteri_SEED_model (dengxiao01/model_contorl): superpathway of fatty acid biosynthesis II (plant)
Organism: Volvox carteri
12 reactions and 4 genes.
The model file names no subsystems; reactions are grouped by the subsystem or pathway that their identifiers have in BiGG, VMH, KEGG or MetaCyc, so a group may be only a fragment of its pathway.

1. (3R)-3-hydroxypalmitoyl-[acyl-carrier protein] hydro-lyase (hexadec-2-enoyl-[acyl-carrier protein]-forming) (rxn18937_d0), EC 4.2.1.61
   O-(S-3R-hydroxyhexadecanoylpantetheine-4'-phosphoryl)-L-serine residue ⇌ H2O + H+ + (2E)-Hexadecenoyl-[acp]  (stroma_0)
   Genes: Vocar20005757m

2. trans hexadecenoyl acp reductase d0 (rxn08392_d0), EC 1.3.1.9
   NADH + H+ + (2E)-Hexadecenoyl-[acp] ⇌ NAD + Palmitoyl-ACP  (stroma_0)
   Genes: Vocar20009230m

3. fatty-acyl-ACP hydrolase (rxn08436_d0), EC 3.1.2.14
   H2O + Palmitoyl-ACP ⇌ Palmitate + ACP  (stroma_0)
   Genes: unknown gene

4. 3-oxo-palmitoyl-[acyl-carrier protein] synthase (rxn25647_d0), EC 2.3.1.41
   Malonyl-acyl-carrierprotein- + Myristoyl-ACP ⇌ CO2 + 3-oxohexadecanoyl-acp + ACP  (stroma_0)
   Genes: Vocar20014520m

5. 3-oxo-palmitoyl-[acyl-carrier protein] reductase (rxn25649_d0), EC 1.1.1.100
   NADP + O-(S-3R-hydroxyhexadecanoylpantetheine-4'-phosphoryl)-L-serine residue ⇌ NADPH + H+ + 3-oxohexadecanoyl-acp  (stroma_0)
   Genes: Vocar20008093m

6. 3-oxo-stearoyl-[acyl-carrier protein] synthase (rxn25716_d0), EC 2.3.1.41
   2 H+ + Malonyl-CoA + Palmitoyl-ACP ⇌ CoA + CO2 + 3-Oxostearoyl-[acp]  (stroma_0)
   Genes: Vocar20014520m

7. beta hydroxydecanoyl thioester dehydrase d0 (rxn19686_d0), EC 4.2.1.60
   (R)-3-Hydroxydecanoyl-[acyl-carrier protein] ⇌ H2O + O-(S-2E-decenoylpantetheine-4'-phosphoryl)-L-serine residue  (stroma_0)
   Genes: Vocar20005757m

8. trans-delta2-decenoyl-[acp]-reductase (rxn25747_d0), EC 1.3.1.9
   NAD + Decanoyl-ACP ⇌ NADH + H+ + O-(S-2E-decenoylpantetheine-4'-phosphoryl)-L-serine residue  (stroma_0)
   Genes: Vocar20009230m

9. acetoacetyl-[acyl-carrier protein] reductase (rxn25637_d0), EC 1.1.1.100
   NADPH + H+ + Acetoacetyl-ACP ⇌ NADP + Beta-3-hydroxybutyryl-ACPs  (stroma_0)
   Genes: Vocar20008093m

10. 3-oxo-octanoyl-[acyl-carrier protein] reductase (rxn25641_d0), EC 1.1.1.100
   NADP + 3-Hydroxy-octanoyl-ACPs ⇌ NADPH + H+ + 3-oxooctanoyl-acp  (stroma_0)
   Genes: Vocar20008093m

11. crotonyl-[acp] reductase (rxn25743_d0), EC 1.3.1.9
   NADH + H+ + Crotonyl-ACPs ⇌ NAD + Butyryl-ACP  (stroma_0)
   Genes: Vocar20009230m

12. trans tetradec 2 enoyl acp reductase d0 (rxn25750_d0), EC 1.3.1.9
   NAD + Myristoyl-ACP ⇌ NADH + 2 H+ + (2E)-Tetradecenoyl-[acp]  (stroma_0)
   Genes: Vocar20009230m

Genes: Vocar20009230m, Vocar20005757m, Vocar20008093m, Vocar20014520m